One subsystem of bin78.mdl (vicru93/Community-scale-metabolic-modelling-in-AD), a genome-scale metabolic model of an organism or community that the file does not name: 3 reactions and 6 genes.
The model file names no subsystems; reactions are grouped by the subsystem or pathway that their identifiers have in BiGG, VMH, KEGG or MetaCyc, so a group may be only a fragment of its pathway.

reaction | equation | compartment | EC | gene rule | PMID
L-aspartate 1-carboxy-lyase (beta-alanine-forming) | L-Aspartate + H+ => CO2 + beta-Alanine | cytosol | 4.1.1.11, 4.1.1.15 | bin78.fa_assembly.RAST.CDS.1369_mRNA and bin78.fa_assembly.RAST.CDS.1369 | -
3-aminopropanal:NAD+ oxidoreductase | NADH + 2 H+ + beta-Alanine <=> H2O + NAD + 3-Aminopropanal | cytosol | 1.2.1.19, 1.2.1.3, 1.2.1.5, 1.2.1.- | bin78.fa_assembly.RAST.CDS.1124_mRNA and bin78.fa_assembly.RAST.CDS.1124 | -
(R)-Pantoate:beta-alanine ligase (AMP-forming) | ATP + beta-Alanine + Pantoate => PPi + AMP + 2 H+ + PAN | cytosol | 6.3.2.1 | bin78.fa_assembly.RAST.CDS.1368 and bin78.fa_assembly.RAST.CDS.1368_mRNA | -

Genes: bin78.fa_assembly.RAST.CDS.1369_mRNA, bin78.fa_assembly.RAST.CDS.1369, bin78.fa_assembly.RAST.CDS.1124_mRNA, bin78.fa_assembly.RAST.CDS.1124, bin78.fa_assembly.RAST.CDS.1368, bin78.fa_assembly.RAST.CDS.1368_mRNA

Subsystem: beta-Alanine metabolism